# De Novo Triacylglycerol Biosynthesis TG(22:1(13Z)/22:1(13Z)/24:1(15Z)) (SMP0023582, PW024457)

Organism: Homo sapiens
Category: Metabolite Pathway / Metabolic

## Description
A triglyceride (TG, triacylglycerol, TAG, or triacylglyceride) is an ester derived from glycerol and three fatty acids. Triglycerides are the main constituents of body fat in humans and other animals, as well as vegetable fat. They are also present in the blood to enable the bidirectional transference of adipose fat and blood glucose from the liver, and are a major component of human skin oils. (Wikipedia) De novo biosynthesis of triglycerides is also known as the phosphatidic acid pathway, and it is mainly associated with the liver and adipose tissue. All membrane-localized enzymes are coloured dark green in the image. First, dihydroxyacetone phosphate (or glycerone phosphate) from glycolysis is used by the cytosolic enzyme glycerol-3-phosphate dehydrogenase [NAD(+)] to synthesize sn-glycerol 3-phosphate. Second, the mitochondrial outer membrane enzyme glycerol-3-phosphate acyltransferase esterifies an acyl-group to the sn-1 position of sn-glycerol 3-phosphate to form 1-acyl-sn-glycerol 3-phosphate (lysophosphatidic acid or LPA). The next three steps are localized to the endoplasmic reticulum membrane. The enzyme 1-acyl-sn-glycerol-3-phosphate acyltransferase converts LPA into phosphatidic acid (1,2-diacyl-sn-glycerol 3-phosphate) by esterifying an acyl-group to the sn-2 position of the glycerol backbone. Next, magnesium-dependent phosphatidate phosphatase catalyzes the conversion of phosphatidic acid into diacylglycerol. Last, the enzyme diacylglycerol O-acyltransferase synthesizes triacylglycerol from diacylglycerol and a fatty acyl-CoA.

## Proteins
Glycerol-3-phosphate acyltransferase 1, mitochondrial (GPAM, Q9HCL2); Glycerol-3-phosphate dehydrogenase [NAD(+)], cytoplasmic (GPD1, P21695); 1-acyl-sn-glycerol-3-phosphate acyltransferase alpha (AGPAT1, Q99943); Diacylglycerol O-acyltransferase 1 (DGAT1, O75907); Phosphatidate phosphatase LPIN1 (LPIN1, Q14693)

## Metabolites
Coenzyme A; DG(22:1(13Z)/22:1(13Z)/0:0); Dihydroxyacetone phosphate; Erucoyl-CoA; Glycerol 3-phosphate; Hydrogen Ion; LPA(22:1(13Z)/0:0); NAD; NADH; Nervonoyl-CoA; PA(22:1(13Z)/22:1(13Z)); Phosphate; TG(22:1(13Z)/22:1(13Z)/24:1(15Z)); Water

## Steps
1. NADH + Dihydroxyacetone phosphate + Hydrogen Ion => NAD + Glycerol 3-phosphate; catalysed by Glycerol-3-phosphate dehydrogenase [NAD(+)], cytoplasmic (GPD1)
2. Glycerol 3-phosphate + Erucoyl-CoA => Coenzyme A + LPA(22:1(13Z)/0:0); catalysed by Glycerol-3-phosphate acyltransferase 1, mitochondrial (GPAM)
3. LPA(22:1(13Z)/0:0) + Erucoyl-CoA => Coenzyme A + PA(22:1(13Z)/22:1(13Z)); catalysed by 1-acyl-sn-glycerol-3-phosphate acyltransferase alpha (AGPAT1)
4. Water + PA(22:1(13Z)/22:1(13Z)) => DG(22:1(13Z)/22:1(13Z)/0:0) + Phosphate; catalysed by Phosphatidate phosphatase LPIN1 (LPIN1)
5. Nervonoyl-CoA + DG(22:1(13Z)/22:1(13Z)/0:0) => Coenzyme A + TG(22:1(13Z)/22:1(13Z)/24:1(15Z)); catalysed by Diacylglycerol O-acyltransferase 1 (DGAT1)

## Linked pathways
Glycolysis via Dihydroxyacetone phosphate

## References
PMID 18238778, PMID 21873652, PMID 16214399, PMID 8944226, PMID 24549054, PMID 7772607, PMID 14702039, PMID 17974005